KBase model GCF_000013125.1, a genome-scale metabolic model of Anaplasma phagocytophilum str. HZ: subsystems with one or two reactions
The model file names no subsystems; reactions are grouped by the subsystem or pathway that their identifiers have in BiGG, VMH, KEGG or MetaCyc, so a group may be only a fragment of its pathway.

Oxidative Phosphorylation
1. succinate dehyrdogenase
   FADH2 + Ubiquinone-8 => FAD + H+ + Ubiquinol-8  (cytosol)
   Genes: (APH_RS00715 and APH_RS00710 and APH_RS00705 and APH_RS00720) or APH_RS03960 or APH_RS03955
2. cytochrome oxidase bd (menaquinol-8: 2 protons)
   0.5 O2 [cytosol] + 2 H+ [cytosol] + Menaquinol 8 [cytosol] => H2O [cytosol] + 2 H+ [extracellular space] + Menaquinone 8 [cytosol]
   Genes: APH_RS01775 or APH_RS01770 or APH_RS03960

(aminomethyl)phosphonate degradation
1. diphosphate phosphohydrolase, EC 3.6.1.1
   H2O + PPi => 2 Phosphate + H+  (cytosol)
   Genes: APH_RS04375

Glycerolipid metabolism
1. glycerol:NAD+ 2-oxidoreductase, EC 1.1.1.6
   NAD + Glycerol <=> NADH + H+ + Glycerone  (cytosol)
   Genes: APH_RS04790
2. ATP:glycerol 3-phosphotransferase, EC 2.7.1.30
   ATP + Glycerol => ADP + H+ + Glycerol-3-phosphate  (cytosol)

Transport, Vacuolar
1. H2Ot5
   H2O [cytosol] => H2O [extracellular space]
2. GLUt2
   L-Glutamate [extracellular space] + H+ [extracellular space] <=> L-Glutamate [cytosol] + H+ [cytosol]
   Genes: APH_RS01875

Inositol phosphate metabolism
1. 1D-myo-Inositol 1-phosphate phosphohydrolase, EC 3.1.3.25
   H2O + Inositol 1-phosphate => Phosphate + L-Inositol  (cytosol)
   Genes: APH_RS02360
2. 1D-myo-Inositol 4-phosphate phosphohydrolase, EC 3.1.3.25
   H2O + Inositol 4-phosphate => Phosphate + L-Inositol  (cytosol)
   Genes: APH_RS02360

Purine and Pyrimidine Biosynthesis
1. dihydroorotic acid (menaquinone-8), EC 1.3.3.1
   S-Dihydroorotate + Menaquinone 8 => Orotate + Menaquinol 8  (cytosol)
   Genes: APH_RS04005

superpathway of phospholipid biosynthesis I (bacteria)
1. acyl-CoA:sn-glycerol-3-phosphate 1-O-acyltransferase, EC 2.3.1.15
   Glycerol-3-phosphate + strcoa => CoA + 1-octadecanoyl-sn-glycerol 3-phosphate  (cytosol)
   Genes: APH_RS00085

Carbon fixation in photosynthetic organisms
1. Sedoheptulose 1,7-bisphosphate D-glyceraldehyde-3-phosphate-lyase, EC 4.1.2.-, 4.1.2.13
   Sedoheptulose 1,7-bisphosphate <=> Glycerone-phosphate + D-Erythrose4-phosphate  (cytosol)
   Genes: APH_RS05085
2. D-Fructose 6-phosphate:D-glyceraldehyde-3-phosphate glycolaldehyde transferase, EC 2.2.1.1
   D-fructose-6-phosphate + Glyceraldehyde3-phosphate <=> D-Xylulose5-phosphate + D-Erythrose4-phosphate  (cytosol)
   Genes: APH_RS01165 and APH_RS01480 and APH_RS01425

Peptidoglycan Metabolism
1. Undecaprenyl-diphospho-N-acetylmuramoyl-(N-acetylglucosamine)-, EC 6.3.1.2
   ATP + NH3 + Undecaprenyl-diphospho-N-acetylmuramoyl-(N-acetylglucosamine)-L-alanyl-D-glutamyl-L-lysyl-D-alanyl-D-alanine => ADP + Phosphate + H+ + Undecaprenyl-diphospho-N-acetylmuramoyl-(N-acetylglucosamine)-L-alanyl-D-glutaminyl-L-lysyl-D-alanyl-D-alanine  (cytosol)
   Genes: APH_RS05040

superoxide radicals degradation
1. Superoxide:superoxide oxidoreductase, EC 1.15.1.1
   2 H+ + 2 O2- => O2 + H2O2  (cytosol)
   Genes: APH_RS01620

superpathway of chorismate metabolism
1. GTP 7,8-8,9-dihydrolase, EC 3.5.4.16
   H2O + GTP => Formate + H+ + 7,8-Dihydroneopterin 3'-triphosphate  (cytosol)
   Genes: APH_RS02925 and APH_RS05790
2. 1,4-dihydroxy-2-naphthoate octaprenyltransferase, EC 2.5.1.74
   1-4-Dihydroxy-2-naphthoate + Farnesylfarnesylgeraniol => CO2 + PPi + 2-Demethylmenaquinol 8  (cytosol)

Lysine degradation
1. 6-Amino-2-oxohexanoate cyclation
   2-Oxo-6-aminocaproate => H2O + H+ + delta1-Piperideine-2-carboxylate  (cytosol)

Citric Acid Cycle
1. fumarate reductase, EC 1.3.99.1
   Fumarate + Menaquinol 8 <=> Succinate + Menaquinone 8  (cytosol)
   Genes: (APH_RS00715 and APH_RS00705) or (APH_RS03955 and APH_RS03960) or (APH_RS00715 and APH_RS00710 and APH_RS00705 and APH_RS00720)
2. fumarate reductase, EC 1.3.99.1
   Fumarate + 2-Demethylmenaquinol 8 <=> Succinate + 2-Demethylmenaquinone 8  (cytosol)
   Genes: (APH_RS00715 and APH_RS00705) or (APH_RS03955 and APH_RS03960) or (APH_RS00720 and APH_RS00710 and APH_RS00715 and APH_RS00705)

Oxidoreduction of electron transfer metabolites
1. NADH dehydrogenase (ubiquinone-8 & 3.5 protons), EC 1.6.5.3
   NADH [cytosol] + 4.5 H+ [cytosol] + Ubiquinone-8 [cytosol] <=> NAD [cytosol] + 3.5 H+ [extracellular space] + Ubiquinol-8 [cytosol]
   Genes: APH_RS02245 and APH_RS01930 and APH_RS01940 and APH_RS03015 and APH_RS02950 and APH_RS01950 and APH_RS02945 and APH_RS01935 and APH_RS02250 and APH_RS02255 and APH_RS00805 and APH_RS03010 and APH_RS01945 and APH_RS03235 and APH_RS01920 and APH_RS02330

Benzoate degradation
1. Protocatechuate:oxygen 3,4-oxidoreductase (decyclizing), EC 1.13.11.3
   O2 + Protocatechuate => 2 H+ + 3-Carboxy-cis,cis-muconate  (cytosol)
   Genes: APH_RS01020
2. 4-hydroxybenzoate,NADPH:oxygen oxidoreductase (3-hydroxylating), EC 1.14.13.2, 1.14.13.33
   H2O + NADP + Protocatechuate => NADPH + O2 + H+ + 4-Hydroxybenzoate  (cytosol)

Phenylalanine metabolism
1. (S)-3-hydroxyacyl-CoA:NAD+ oxidoreductase, EC 1.1.1.157, 1.1.1.35
   NAD + 4 H+ + (3S)-3-Hydroxyadipyl-CoA <=> NADH + 3-Oxoadipyl-CoA  (cytosol)
   Genes: APH_RS01915
2. L-Phenylalanine:2-oxoglutarate aminotransferase, EC 2.6.1.1, 2.6.1.5, 2.6.1.57
   L-Glutamate + Phenylpyruvate => 2-Oxoglutarate + L-Phenylalanine  (cytosol)

ATP biosynthesis
1. F(1)-ATPase, EC 3.6.3.14, 7.1.2.2
   ADP [cytosol] + Phosphate [cytosol] + 4 H+ [extracellular space] <=> H2O [cytosol] + ATP [cytosol] + 3 H+ [cytosol]
   Genes: APH_RS05430 and APH_RS02160 and APH_RS02930 and APH_RS02155 and APH_RS05425

aerobic respiration I (cytochrome c)
1. fumarate reductase complex (i.e. FRD, involved in anaerobic respiration, repressed in aerobic respiration), EC 1.3.5.1, 1.3.99.1
   Succinate + Ubiquinone-8 <=> Fumarate + Ubiquinol-8  (cytosol)
   Genes: (APH_RS00715 and APH_RS00705) or (APH_RS03955 and APH_RS03960) or (APH_RS00715 and APH_RS00710 and APH_RS00705 and APH_RS00720)

Carbon fixation pathways in prokaryotes
1. Succinate:(acceptor) oxidoreductase, EC 1.3.99.1
   Fumarate + FADH2 => FAD + Succinate + H+  (cytosol)
   Genes: APH_RS03960 or APH_RS03955 or (APH_RS00720 and APH_RS00710 and APH_RS00715 and APH_RS00705)

superpathway of cytosolic glycolysis (plants), pyruvate dehydrogenase and TCA cycle
1. 2-Oxoglutarate dehydrogenase complex, EC 1.2.1.M9, 1.2.4.2, 1.8.1.4
   NAD + CoA + 2-Oxoglutarate <=> NADH + CO2 + Succinyl-CoA  (cytosol)
   Genes: APH_RS03445 or APH_RS01730 or APH_RS04810

Channel-type facilitator
1. potassium transport out via proton antiport, EC 2.A.37.-.-
   H+ [extracellular space] + K+ [cytosol] <=> H+ [cytosol] + K+ [extracellular space]
   Genes: APH_RS04750

Nucleotide Metabolism
1. adenylate kinase (Inorganic triphosphate)
   AMP + Triphosphate <=> ADP + PPi  (cytosol)
   Genes: APH_RS01320

superpathway of histidine, purine, and pyrimidine biosynthesis
1. (S)-dihydroorotate:quinone oxidoreductase, EC 1.3.3.1, 1.3.5.2
   S-Dihydroorotate + Ubiquinone-8 => Orotate + Ubiquinol-8  (cytosol)
   Genes: APH_RS04005

Propanoate metabolism
1. (S)-2-Methyl-3-oxopropanoyl-CoA:pyruvate carboxyltransferase, EC 2.1.3.1
   Pyruvate + D-methylmalonyl-CoA => Oxaloacetate + Propionyl-CoA  (cytosol)

1,3-propanediol biosynthesis (engineered)
1. D-glucose transport in via proton symport
   D-Glucose [extracellular space] + H+ [extracellular space] => D-Glucose [cytosol] + H+ [cytosol]

NAD de novo biosynthesis II (from tryptophan)
1. Kynureninase, EC 3.7.1.3
   L-Alanine + H+ + 3-Hydroxyanthranilate => H2O + 3-Hydroxykynurenine  (cytosol)
2. Kynurenine 3-monooxygenase, EC 1.14.13.9
   H2O + NADP + 3-Hydroxykynurenine => NADPH + O2 + H+ + L-Kynurenine  (cytosol)

Caffeine metabolism
1. rxn07758, EC 1.13.12.-
   H2O + NADP + Formaldehyde + XAN => NADPH + O2 + H+ + 3-Methylxanthine  (cytosol)
2. rxn07764, EC 1.13.12.-
   H2O + NADP + Formaldehyde + 3-Methylxanthine => NADPH + O2 + H+ + Theophylline  (cytosol)

Aminobenzoate degradation
1. (S)-2-Hydroxy-2-(4-hydroxyphenyl)acetate:oxygen 1-oxidoreductase, EC 1.1.3.19
   CO2 + H2O2 + p-Hydroxybenzaldehyde => O2 + H+ + (S)-4-Hydroxymandelate  (cytosol)

Nitrogen metabolism
1. carbonate hydro-lyase (carbon-dioxide-forming), EC 4.2.1.1
   H2O + CO2 => H+ + H2CO3  (cytosol)

Alternate Carbon Metabolism
1. UDP-N-acetyl-D-glucosamine pyrophosphohydrolase (periplasm), EC 3.6.1.45
   2 H+ + UMP + N-Acetyl-D-glucosamine1-phosphate => H2O + UDP-N-acetylglucosamine  (cytosol)

Lipid A-core biosynthesis (E. coli K-12)
1. heptosyltransferase I (LPS core synthesis), EC 2.4.-.-
   3 H+ + kdo2-lipid a + ADP-L-glycero-D-manno-heptose => ADP + heptosyl-kdo2-lipidA  (cytosol)
2. heptosyltransferase II (LPS core synthesis), EC 2.-.-.-
   ADP-L-glycero-D-manno-heptose + heptosyl-kdo2-lipidA => ADP + heptosyl-heptosyl-kdo2-lipidA  (cytosol)

L-proline biosynthesis II (from arginine)
1. L-Citrulline N5-carbamoyldihydrolase, EC 3.5.1.20
   CO2 + NH3 + Ornithine => H2O + 2 H+ + Citrulline  (cytosol)

Teichoic acid biosynthesis
1. trans-hexaprenyltranstransferase, EC 2.5.1.-, 2.5.1.30
   Isopentenyldiphosphate + all-trans-Hexaprenyl diphosphate => PPi + H+ + all-trans-Heptaprenyl diphosphate  (cytosol)

Fatty Acid Metabolism
1. stearoyl-CoA desaturase (n-C18:0CoA -> n-C18:1CoA)
   2 H2O + NADP + Octadecenoyl-CoA => NADPH + O2 + 2 H+ + strcoa  (cytosol)

D-Alanine metabolism
1. D-AlanineD-Alanine ligase (ADP-forming), EC 6.3.2.4
   ATP + 2 D-Alanine => ADP + Phosphate + H+ + Ala-Ala  (cytosol)

trehalose biosynthesis I
1. UDPglucose:D-glucose-6-phosphate 1-alpha-D-glucosyltransferase, EC 2.4.1.15
   UDP + Trehalose 6-phosphate => UDP-glucose + D-glucose-6-phosphate  (cytosol)

C5-Branched dibasic acid metabolism
1. propanoyl-CoA:glyoxylate C-propanoyltransferase (thioester-hydrolysing, 2-carboxyethyl-forming), EC 2.3.3.11
   CoA + H+ + 2-Hydroxyglutarate => H2O + Glyoxalate + Propionyl-CoA  (cytosol)

superpathway of (Kdo)2-lipid A biosynthesis
1. D-arabinose-5-phosphate aldose-ketose-isomerase, EC 5.3.1.13
   D-Ribulose5-phosphate => D-Arabinose5-phosphate  (cytosol)

Transport, extracellular
1. calcium transport in/out via proton antiporter, EC 2.A.19.-.-
   Ca2+ [extracellular space] + H+ [cytosol] => Ca2+ [cytosol] + H+ [extracellular space]

L-glutamate degradation V (via hydroxyglutarate)
1. rxn11732, EC 1.1.1.95
   NADH + 2-Oxoglutarate + H+ => NAD + 2-Hydroxyglutarate  (cytosol)

Synthesis and degradation of ketone bodies
1. acetyl-CoA:acetoacetyl-CoA C-acetyltransferase (thioester-hydrolysing, carboxymethyl-forming), EC 2.3.3.10, 4.1.3.5
   H2O + Acetyl-CoA + Acetoacetyl-CoA => CoA + H+ + HMG-CoA  (cytosol)

Valine, leucine and isoleucine biosynthesis
1. acetyl-CoA:3-methyl-2-oxobutanoate C-acetyltransferase (thioester-hydrolysing, carboxymethyl-forming), EC 2.3.3.13, 4.1.3.12
   H2O + Acetyl-CoA + 3-Methyl-2-oxobutanoate => CoA + H+ + 2-Isopropylmalate  (cytosol)

Threonine and Lysine Metabolism
1. diaminopimelate dehydrogenase
   NADPH + NH3 + 2 H+ + tetrahydrodipicolinate => NADP + meso-2,6-Diaminopimelate  (cytosol)

Starch and sucrose metabolism
1. alpha,alpha-Trehalose-6-phosphate phosphoglucohydrolase, EC 3.2.1.122, 3.2.1.93
   D-Glucose + D-glucose-6-phosphate => H2O + Trehalose 6-phosphate  (cytosol)

L-isoleucine degradation I
1. (S)-3-methyl-2-oxopentanoate:NAD+ 2-oxidoreductase (CoA-methylbutanoylating), EC 1.2.1.-, 1.2.1.25
   NADH + CO2 + 2-Methylbutyryl-CoA => NAD + CoA + 3MOP  (cytosol)

L-lysine biosynthesis I
1. L-Aspartate-4-semialdehyde hydro-lyase (adding pyruvate and cyclizing), EC 4.2.1.52
   Pyruvate + L-Aspartate4-semialdehyde => 2 H2O + H+ + Dihydrodipicolinate  (cytosol)

Glyoxylate and dicarboxylate metabolism
1. hydroxypyruvate carboxy-lyase (glycolaldehyde-forming), EC 4.1.1.40
   CO2 + Glycolaldehyde => H+ + Hydroxypyruvate  (cytosol)

Biosynthesis of vancomycin group antibiotics
1. 4-hydroxyphenylpyruvate:oxygen oxidoreductase (decarboxylating), EC 1.13.11.46
   CO2 + (S)-4-Hydroxymandelate => O2 + p-hydroxyphenylpyruvate  (cytosol)